Methionine and cysteine metabolism in Salmonella enterica subsp enterica serovar Agona str 54 O 08
Subsystem of AGORA2 Salmonella enterica subsp enterica serovar Agona str 54 O 08, a genome-scale metabolic model of Salmonella enterica subsp enterica serovar Agona str 54 O 08, version 2.01. It holds 29 reactions and 37 genes.

reaction | equation | compartment | EC | gene rule | PMID
5MTHCYST: Methyltransferase | 5 Methyltetrahydropteroyltri L glutamate + S-Adenosyl-L-homocysteine + H+ ⇌ S-Adenosyl-L-methionine + Tetrahydropteroyltri L glutamate | cytosol | 2.1.1.- | WP_000154181.1 or SA54_RS24140 | -
AMTH3A3CPT: S-adenosyl-L-methionine:S-adenosyl-L-methionine 3-amino-3-carboxypropyltransferase | 3 S-Adenosyl-L-methionine ⇌ 3 5-Methylthioadenosine + 4 H+ + Nicotianamine | cytosol | - | SA54_RS14530 or WP_001537831.1 | -
AHC: Adenosylhomocysteinase | S-Adenosyl-L-homocysteine + H2O ⇌ Adenosine + L-homocysteine | cytosol | 3.3.1.1 | WP_001007164.1 | -
CYSTS: Cystathionine Beta-Synthase | L-homocysteine + L-serine → L-cystathionine + H2O | cytosol | 4.2.1.22 | 1265626.3.1715_5.peg or 1265626.3.1726_5.peg | -
CYSTL: cystathionine b-lyase | L-cystathionine + H2O → L-homocysteine + Ammonium + Pyruvate | cytosol | 4.4.1.8 | SA54_RS06965 or WP_000130270.1 | -
METS: Methionine Synthase | 5-Methyltetrahydrofolate + L-homocysteine → H+ + L-methionine + 5,6,7,8-Tetrahydrofolate | cytosol | 2.1.1.13 | 1265626.3.2452.peg | -
METAT: Methionine Adenosyltransferase | ATP + H2O + L-methionine → S-Adenosyl-L-methionine + phosphate + Diphosphate | cytosol | 2.5.1.6 | SA54_RS07305 | -
METGL: methionine g lyase | H2O + L-methionine → 2-Oxobutanoate + Methanethiol + Ammonium | cytosol | 4.4.1.11 | SA54_RS16260 | -
SHSL4r: O-succinylhomoserine lyase (elimination), reversible | H2O + O-Succinyl-L-homoserine ⇌ 2-Oxobutanoate + H+ + Ammonium + Succinate | cytosol | 4.2.99.9 | SA54_RS23465 or WP_000197213.1 | -
SHSL1r: O-succinylhomoserine lyase reversible | L-cysteine + O-Succinyl-L-homoserine ⇌ L-cystathionine + H+ + Succinate | cytosol | 4.2.99.9 | WP_000197213.1 or SA54_RS23465 | -
METML: L-methionine methanethiol-lyase | L-methionine ⇌ 2-Aminobut-2-enoate + Methanethiol | cytosol | - | SA54_RS16260 | -
METSOXR1r: L-methionine-S-oxide reductase, reversible | L-Methionine Sulfoxide + Reduced thioredoxin ⇌ H2O + L-methionine + Oxidized thioredoxin | cytosol | 1.8.4.13, 1.8.4.14 | SA54_RS26815 | -
CYSS3r: cysteine synthase (Thiosulfate) | O-Acetyl-L-serine + Reduced thioredoxin + thiosulfate(2-) ⇌ Acetate + L-cysteine + H+ + Sulfite + Oxidized thioredoxin | cytosol | 2.5.1.47 | SA54_RS14530 or WP_001537831.1 | -
CYSDS: Cysteine Desulfhydrase | L-cysteine + H2O → Hydrogen sulfide + Ammonium + Pyruvate | cytosol | 4.4.1.1 | SA54_RS06965 or WP_000130270.1 | -
CYSS: cysteine synthase | O-Acetyl-L-serine + Hydrogen sulfide → Acetate + L-cysteine + H+ | cytosol | 2.5.1.47 | 1265626.3.1715_5.peg or 1265626.3.1726_5.peg | -
CYSTA: Cysteine Transaminase | 2-Oxoglutarate + L-cysteine ⇌ L-glutamate + 3-mercaptopyruvate | cytosol | 2.6.1.1, 2.6.1.3 | WP_000612080.1 | -
UNK3: 2-keto-4-methylthiobutyrate transamination | 2-keto-4-methylthiobutyrate + L-glutamate → 2-Oxoglutarate + L-methionine | cytosol | 2.6.1.5, 2.6.1.57 | SA54_RS10890 | -
HMR_6515: 3-Mercaptopyruvate:Cyanide Sulfurtransferase | 3-mercaptopyruvate + Sulfite → Pyruvate + thiosulfate(2-) | cytosol | 2.8.1.2 | SA54_RS16770 or WP_000090724.1 | -
SLBSL: 3-sulfolactate bisulfite-lyase | 3-Sulfolactate ⇌ H+ + Pyruvate + Sulfite | cytosol | - | SA54_RS11735 or WP_001237787.1 | -
MCLOR: 3-Mercaptolactate:NAD+ Oxidoreductase | 3-Mercaptolactate + NAD+ ⇌ H+ + 3-mercaptopyruvate + NADH | cytosol | 1.1.1.27 | SA54_RS12800 | -
MCPST: 3-Mercaptopyruvate Sulfurtransferase | hydrogen cyanide + 3-mercaptopyruvate → H+ + Pyruvate + thiocyanate | cytosol | 2.8.1.2 | WP_000090724.1 or SA54_RS16770 | -
METB1: O-Acetyl-L-homoserine succinate-lyase (adding cysteine) | O-Acetyl-L-homoserine + L-cysteine → Acetate + L-cystathionine + H+ | cytosol | 2.5.1.48 | 1265626.3.3719.peg | -
MTHPTGHM: 5 methyltetrahydropteroyltriglutamate homocysteine S methyltransferase | 5 Methyltetrahydropteroyltri L glutamate + L-homocysteine → L-methionine + Tetrahydropteroyltri L glutamate | cytosol | 2.1.1.14 | 1265626.3.3872_18.peg | -
AHCYSNS_r: S-adenosylhomocysteine nucleosidase reversible | S-Adenosyl-L-homocysteine + H2O ⇌ Adenine + S-Ribosyl-L-homocysteine | cytosol | 3.2.2.9 | SA54_RS26420 and SA54_RS26420 | -
RHCCE: S-ribosylhomocysteine cleavage enzyme | S-Ribosyl-L-homocysteine → 4,5-dihydroxy-2,3-pentanedione + L-homocysteine | cytosol | 4.4.1.21 | WP_001130195.1 or SA54_RS08635 | -
HSST: homoserine O-succinyltransferase | L-homoserine + Succinyl-CoA → CoA + O-Succinyl-L-homoserine | cytosol | 2.3.1.46 | 1265626.3.2459.peg | -
RE3009C | Phosphoadenosine phosphosulfate + Reduced thioredoxin → 2 H+ + adenosine 3,5-bismonophosphate(4-) + Sulfite + Oxidized thioredoxin | cytosol | - | (SA54_RS08035 and unknown gene) or WP_001662314.1 | -
SERATi: Serine acetyltransferase (EC 2.3.1.30) | Acetyl-CoA + L-serine → O-Acetyl-L-serine + CoA | cytosol | 2.3.1.30 | 1265626.3.1331_1.peg or 1265626.3.2440_1.peg | -
r0060: L-Serine Ammonia-Lyase Ec:4.3.1.17 | L-serine → Ammonium + Pyruvate | cytosol | 4.3.1.17 | WP_000622082.1 or ((SA54_RS15710 or SA54_RS13960 or SA54_RS07875 or SA54_RS21420) and (SA54_RS15710 or SA54_RS13960 or SA54_RS07875 or SA54_RS21420)) | -